240612_draft_model (AzizBenA/iABA974_SoF1_GEM): Phenylalanine, tyrosine and tryptophan biosynthesis
Organism: an organism or community that the file does not name
3 reactions and 3 genes.
The model file names no subsystems; reactions are grouped by the subsystem or pathway that their identifiers have in BiGG, VMH, KEGG or MetaCyc, so a group may be only a fragment of its pathway.

- Chorismate + Ammonium -> Anthranilate + H2O + H+ + Pyruvate in the cytosol. Anthranilate synthase 2 (EC 4.1.3.27), encoded by AAFOLC_14980 or (AAFOLC_14975 and AAFOLC_14980). KEGG R00985; MetaNetX MNXR95844.
- L-Arogenate -> CO2 + H2O + L-Phenylalanine in the cytosol. L-Arogenate hydro-lyase (EC 4.2.1.51, 4.2.1.91), encoded by AAFOLC_03595. Rhea 12536, 12537; KEGG R00691; MetaNetX MNXR95958.
- L-Phenylalanine <-> D-phenylalanine + 2 H+ in the cytosol. Phenylalanine racemase, no gene assigned.

Genes: AAFOLC_14980, AAFOLC_14975, AAFOLC_03595